One subsystem of AGORA2 Streptococcus pneumoniae EU NP05, a genome-scale metabolic model of Streptococcus pneumoniae EU NP05, version 2.01: 22 reactions and 13 genes.

- (R)-2,3-Dihydroxy-3-methylbutanoate -> 3-methyl-2-oxobutanoate + H2O in the cytosol. dihydroxy-acid dehydratase (2,3-dihydroxy-3-methylbutanoate) (EC 4.2.1.9), encoded by 760881.3.2067.peg. MetaNetX MNXR68691.
- 3-Carboxy-3-hydroxy-4-methylpentanoate + CoA + H+ <-> 3-methyl-2-oxobutanoate + Acetyl-CoA + H2O in the cytosol. 3-methyl-2-oxobutanoate synthase (EC 2.3.3.13, 4.1.3.12), encoded by 760881.3.1189.peg or 760881.3.1190.peg or 760881.3.1191.peg. MetaNetX MNXR3135.
- 2-Oxoglutarate + L-valine <-> 3-methyl-2-oxobutanoate + L-glutamate in the cytosol. Valine Transaminase (EC 2.6.1.42, 2.6.1.6), encoded by 760881.3.802_18.peg. KEGG R01214; MetaNetX MNXR96230.
- 2-Oxoglutarate + L-isoleucine <-> 3-methyl-2-oxopentanoate + L-glutamate in the cytosol. Isoleucine Transaminase (EC 2.6.1.42), encoded by 760881.3.802_18.peg. Rhea 24804; KEGG R02199; MetaNetX MNXR96228.
- 3-methyl-2-oxopentanoate + CoA + NAD+ -> 2-methylbutanoyl-CoA(4-) + CO2 + NADH in the cytosol. 2-oxoisovalerate dehydrogenase (acylating; 3-methyl-2-oxopentanoate) (EC 1.2.1.25), no gene assigned. MetaNetX MNXR79602.
- 2-Oxoglutarate + L-leucine <-> 4-methyl-2-oxopentanoate + L-glutamate in the cytosol. Leucine Transaminase (EC 2.6.1.42, 2.6.1.6, 2.6.1.67), encoded by 760881.3.802_18.peg. Rhea 18324; KEGG R01090; MetaNetX MNXR96229.
- 4-methyl-2-oxopentanoate + CoA + NAD+ <-> CO2 + Isovaleryl-CoA + NADH in the cytosol. 2-oxoisovalerate dehydrogenase (acylating; 4-methyl-2-oxopentaoate) (EC 1.2.1.25), no gene assigned. MetaNetX MNXR3955.
- D-erythro-3-Methylmalate + NAD+ -> 2-Oxobutanoate + CO2 + NADH in the cytosol. (2R,3S)-3-methylmalate:NAD+ oxidoreductase, encoded by 760881.3.1188.peg.
- 2-Oxobutanoate + Hydroxy ethyl Thiamin diphosphate <-> (S)-2-Aceto-2-hydroxybutanoate + Thiamine diphosphate in the cytosol. (S)-2-Aceto-2-hydroxybutanoate pyruvate-lyase (carboxylating) (EC 2.2.1.6), encoded by 760881.3.421_6.peg or 760881.3.422_7.peg. MetaNetX MNXR79679.
- (S)-2-Aceto-2-hydroxybutanoate <-> (R)-3-Hydroxy-3-methyl-2-oxopentanoate in the cytosol. (S)-2-Aceto-2-hydroxybutanoate isomerase (EC 1.1.1.86, 5.4.99.3), encoded by CN25_RS05535. MetaNetX MNXR76597.
- (R)-2,3-Dihydroxy-3-methylpentanoate + NADP+ <-> (R)-3-Hydroxy-3-methyl-2-oxopentanoate + H+ + NADPH in the cytosol. (R)-2,3-Dihydroxy-3-methylpentanoate:NADP+ oxidoreductase (EC 1.1.1.86), encoded by CN25_RS05535. MetaNetX MNXR83171.
- (S)-2-Aceto-2-hydroxybutanoate + H+ + NADPH <-> (R)-2,3-Dihydroxy-3-methylpentanoate + NADP+ in the cytosol. ketol-acid reductoisomerase (2-Acetolactate) (EC 1.1.1.86), encoded by 760881.3.423.peg.
- (R)-2,3-Dihydroxy-3-methylpentanoate -> 3-methyl-2-oxopentanoate + H2O in the cytosol. Dihydroxy-acid dehydratase (2,3-dihydroxy-3-methylpentanoate) (EC 4.2.1.9), encoded by 760881.3.2067.peg. MetaNetX MNXR79704.
- H+ + Pyruvate + Thiamine diphosphate -> CO2 + Hydroxy ethyl Thiamin diphosphate in the cytosol. pyruvatethiamin diphosphate acetaldehydetransferase (EC 2.2.1.6), encoded by CN25_RS05525 and CN25_RS05530. MetaNetX MNXR73600.
- (S)-2-Acetolactate + Thiamine diphosphate <-> Hydroxy ethyl Thiamin diphosphate + Pyruvate in the cytosol. 2-Acetolactate pyruvate-lyase (carboxylating) (EC 2.2.1.6), encoded by 760881.3.421_6.peg or 760881.3.422_7.peg. MetaNetX MNXR70454.
- 3-Carboxy-2-hydroxy-4-methylpentanoate + NAD+ <-> 3-Carboxy-4-methyl-2-oxopentanoate + H+ + NADH in the cytosol. 3-isopropylmalate dehydrogenase (EC 1.1.1.85), encoded by 760881.3.1188.peg. MetaNetX MNXR3132.
- 3-Carboxy-4-methyl-2-oxopentanoate + H+ -> 4-methyl-2-oxopentanoate + CO2 in the cytosol. 2-Oxo-4-methyl-3-carboxypentanoate decarboxylation (EC 1.1.1.85), no gene assigned. MetaNetX MNXR3962.
- 3-Carboxy-2-hydroxy-4-methylpentanoate <-> 2-Isopropylmaleate + H2O in the cytosol. 3-isopropylmalate dehydratase (EC 4.2.1.33), encoded by 760881.3.1186_16.peg. MetaNetX MNXR3134.
- 2-Isopropylmaleate + H2O <-> 3-Carboxy-3-hydroxy-4-methylpentanoate in the cytosol. 2-isopropylmalate hydratase (EC 4.2.1.33), encoded by 760881.3.1186_16.peg. MetaNetX MNXR3133.
- (R)-2,3-Dihydroxy-3-methylbutanoate + NADP+ <-> (S)-2-Acetolactate + H+ + NADPH in the cytosol. ketol-acid reductoisomerase (2,3-dihydroxy-3-methylbutanoate) (EC 1.1.1.86), encoded by 760881.3.423.peg. MetaNetX MNXR69294.
- (S)-2-Acetolactate <-> 2-Oxo-3-hydroxyisovalerate in the cytosol. (S)-2-Acetolactate isomerase (EC 5.4.99.3, 1.1.1.86), encoded by 760881.3.423.peg. MetaNetX MNXR74397.
- (R)-2,3-Dihydroxy-3-methylbutanoate + NADP+ <-> 2-Oxo-3-hydroxyisovalerate + H+ + NADPH in the cytosol. ketol-acid reductoisomerase (2,3-dihydroxy-3-methylbutanoate) (EC 1.1.1.86), encoded by 760881.3.423.peg. MetaNetX MNXR74267.

Subsystem: Valine, leucine, and isoleucine metabolism